One subsystem of AGORA2 Escherichia coli DEC13D, a genome-scale metabolic model of Escherichia coli DEC13D, version 2.01: 25 reactions and 35 genes.

- Citrate ⇌ cis-Aconitate + Water in the cytosol. aconitase (half-reaction A, Citrate hydro-lyase) (EC 4.2.1.3), encoded by BE23_RS22360 or (BE23_RS16145 and BE23_RS16145).
- cis-Aconitate + Water ⇌ Isocitrate in the cytosol. aconitase (half-reaction B, Isocitrate hydro-lyase) (EC 4.2.1.3), encoded by BE23_RS22360 or (BE23_RS16145 and BE23_RS16145).
- Isocitrate + Nicotinamide adenine dinucleotide → 2-Oxoglutarate + Carbon dioxide + Nicotinamide adenine dinucleotide - reduced in the cytosol. isocitrate dehydrogenase NAD irreversible, no gene assigned.
- 2-Oxoglutarate + proton + Thiamine diphosphate → 3-Carboxy-1-hydroxypropyl-ThPP + Carbon dioxide in the cytosol. 2-oxoglutarate dehydrogenase (EC 1.2.4.2), encoded by 868199.3.183_13.peg or 868199.3.767_11.peg or 868199.3.768_12.peg.
- 3-Carboxy-1-hydroxypropyl-ThPP + lipoamide ⇌ S-Succinyldihydrolipoamide + Thiamine diphosphate in the cytosol. 3-Carboxy-1-hydroxypropyl-ThPP:lipoamide (EC 1.2.4.2), encoded by 868199.3.183_13.peg or 868199.3.767_11.peg or 868199.3.768_12.peg.
- Isocitrate + Nicotinamide adenine dinucleotide phosphate → 2-Oxoglutarate + Carbon dioxide + Nicotinamide adenine dinucleotide phosphate - reduced in the cytosol. Isocitrate Dehydrogenase (NADP) (EC 1.1.1.42), encoded by 868199.3.1313_7.peg.
- Isocitrate → glyoxylate + Succinate in the cytosol. Isocitrate lyase (EC 4.1.3.1), encoded by 868199.3.4432_41.peg.
- Flavin adenine dinucleotide oxidized + Succinate → Flavin adenine dinucleotide reduced + Fumarate in the cytosol. succinate dehydrogenase, no gene assigned.
- Fumarate + Menaquinol 8 → Menaquinone 8 + Succinate in the cytosol. fumarate reductase (EC 1.3.99.1), encoded by 868199.3.4653_26.peg or 868199.3.4654_24.peg.
- L-malate + Menaquinone 8 → Menaquinol 8 + Oxaloacetate in the cytosol. Malate dehydrogenase (menaquinone 8 as acceptor) (EC 1.1.5.4), encoded by 868199.3.2502_40.peg.
- L-malate + Nicotinamide adenine dinucleotide ⇌ proton + Nicotinamide adenine dinucleotide - reduced + Oxaloacetate in the cytosol. Malate Dehydrogenase (EC 1.1.1.299, 1.1.1.37), encoded by 868199.3.3597_38.peg.
- ITP(3-) + Oxaloacetate → Carbon dioxide + IDP(3-) + Phosphoenolpyruvate in the cytosol. ITP oxaloacetate carboxy lyase adding ITP phosphoenolpyruvate forming, irreversible, encoded by WP_000050145.1 or BE23_RS04485.
- Citrate + Coenzyme A + proton ⇌ Acetyl-CoA + Water + Oxaloacetate in the cytosol. Oxaloacetate synthase, reversible (EC 2.3.3.1, 2.3.3.3, 4.1.3.7), encoded by 868199.3.761.peg.
- ATP + Oxaloacetate → ADP + Carbon dioxide + Phosphoenolpyruvate in the cytosol. phosphoenolpyruvate carboxykinase (EC 4.1.1.49), encoded by BE23_RS05690.
- Menaquinone 8 + Succinate → Fumarate + Menaquinol 8 in the cytosol. succinate dehydrogenase (irreversible) (menaquinone8), encoded by 868199.3.763_29.peg or 868199.3.764_33.peg.
- 2-Demethylmenaquinol 8 + Fumarate → 2-Demethylmenaquinone 8 + Succinate in the cytosol. fumarate reductase (EC 1.3.99.1), encoded by 868199.3.4653_26.peg or 868199.3.4654_24.peg.
- Ubiquinone-8 + Succinate → Fumarate + Ubiquinol-8 in the cytosol. succinate dehydrogenase (irreversible) (EC 1.3.5.2), encoded by 868199.3.763_29.peg or 868199.3.764_33.peg.
- Fumarate + Ubiquinol-8 → Ubiquinone-8 + Succinate in the cytosol. fumarate reductase (EC 1.3.99.1), no gene assigned.
- ATP + Coenzyme A + Succinate ⇌ ADP + hydrogenphosphate + Succinyl-CoA in the cytosol. succinyl-CoA synthetase (ADP-forming) (EC 6.2.1.5), encoded by 868199.3.769_21.peg or 868199.3.770_20.peg.
- dihydrolipoamide + Succinyl-CoA → S-Succinyldihydrolipoamide + Coenzyme A in the cytosol. succinyl-CoA:enzyme N6-(dihydrolipoyl)lysine S-succinyltransferase, irreversible, encoded by 868199.3.183_13.peg or 868199.3.767_11.peg or 868199.3.768_12.peg.
- Fumarate + Water ⇌ L-malate in the cytosol. Fumarase (EC 4.2.1.2), encoded by 868199.3.1771_36.peg or 868199.3.1772_34.peg or 868199.3.4550_34.peg or 868199.3.4637_36.peg.
- Flavin adenine dinucleotide oxidized + L-malate → Flavin adenine dinucleotide reduced + Oxaloacetate in the cytosol. (S)-Malate:FAD oxidoreductase, irreversible, encoded by BE23_RS11570 or WP_000758074.1.
- L-malate + Ubiquinone-8 → Oxaloacetate + Ubiquinol-8 in the cytosol. Malate dehydrogenase (ubiquinone 8 as acceptor) (EC 1.1.5.4), encoded by 868199.3.2502_40.peg.
- Citrate → Acetate + Oxaloacetate in the cytosol. Citrate Lyase (EC 4.1.3.6), encoded by BE23_RS20070 or BE23_RS20075 or BE23_RS20065.
- Flavin adenine dinucleotide reduced + Ubiquinone-8 ⇌ Flavin adenine dinucleotide oxidized + Ubiquinol-8 in the cytosol. succinate dehyrdogenase (EC 1.3.99.1), encoded by ((BE23_RS19595 or WP_000775540.1 or BE23_RS01335) and (BE23_RS19590 or BE23_RS01340)) or BE23_RS0123515 or BE23_RS19600.

Subsystem: Citric acid cycle